One subsystem of P. pastoris model iMT1026 v3 (edkerk/pcSecYeastSpecies), a genome-scale metabolic model of Komagataella phaffii GS115: 50 reactions and 50 genes.

1. Isocitrate dehydrogenase (NAD+), EC 1.1.1.41
   NAD+ + Isocitrate → CO2 + NADH + 2-Oxoglutarate  (mitochondrion)
   Genes: PAS_chr2-1_0120 and PAS_chr4_0580

2. Indole-3-pyruvate decarboxylase, EC 4.1.1.74
   H+ + Indolepyruvate ⇌ CO2 + Indole-3-acetaldehyde  (cytoplasm)
   Genes: PAS_chr3_0188 or PAS_chr3_0095

3. indole-3-acetaldehyde mitochondrial transport via diffusion
   Indole-3-acetaldehyde [cytoplasm] ⇌ Indole-3-acetaldehyde [mitochondrion]

4. nucleoside-diphosphatase (UDP), EC 3.1.3.2, 3.6.1.5, 3.6.1.6
   H2O + UDP → H+ + Phosphate + UMP  (cytoplasm)
   Genes: PAS_chr1-1_0063

5. 5'-nucleotidase (UMP), EC 3.1.3.5
   H2O + UMP → Phosphate + Uridine  (cytoplasm)
   Genes: PAS_chr1-3_0130

6. hydrogen peroxide reductase (thioredoxin), peroxisomal, EC 1.11.1.15, 1.11.1.16
   H2O2 + Reduced thioredoxin ⇌ 2 H2O + Oxidized thioredoxin  (peroxisome)
   Genes: PAS_chr4_0284 or PAS_chr1-4_0659

7. glycine-cleavage system (lipoamide) irreversible, mitochondrial, EC 2.1.2.10
   Tetrahydrofolate + S-aminomethyldihydrolipoamide → 5,10-Methylenetetrahydrofolate + Ammonium + Dihydrolipoamide  (mitochondrion)
   Genes: PAS_FragB_0053 or PAS_chr2-2_0048 or PAS_chr2-2_0492 or PAS_FragB_0009

8. 3-oxoacyl-[acyl-carrier-protein] synthase (n-C16:0), EC 2.3.1.179
   H+ + Malonyl-[acyl-carrier protein] + Myristoyl-ACP → CO2 + acyl carrier protein + 3-Oxohexadecanoyl-[acp]  (mitochondrion)
   Genes: PAS_chr4_0511

9. COA transporter, endoplasmic reticulum
   CoA [endoplasmic reticulum] ⇌ CoA [cytoplasm]

10. ALG9, EC 2.4.1.259
   Dolichyl phosphate D-mannose + (GlcNAc)2(Man)6(PP-Dol)1 → Dolichyl phosphate + H+ + (GlcNAc)2(Man)7(PP-Dol)1  (endoplasmic reticulum)
   Genes: PAS_chr2-2_0036

11. enoyl-[acyl-carrier-protein] reductase (NADPH) (n-C12:0), EC 1.3.1.9
   NADP + Dodecanoyl-ACP ⇌ H+ + NADPH + trans-Dodec-2-enoyl-[acp]  (mitochondrion)
   Genes: PAS_chr4_0780 or PAS_chr4_0311

12. Glycyl-tRNA synthetase, EC 6.1.1.14
   ATP + Glycine + tRNA(Gly) → Diphosphate + AMP + Glycyl-tRNA(Gly)  (mitochondrion)
   Genes: PAS_chr3_0376

13. glutathione hydralase (periplasmic), EC 2.3.2.2
   H2O + Reduced glutathione → L-Glutamate + Cys-Gly  (cytoplasm)
   Genes: PAS_chr3_0561

14. H2 phosphoethanolaminyl transferase, endoplasmic reticulum, EC 2.7.-.-
   G00146 + phosphatidylethanolamine, yeast-specific → 1,2-Diacylglycerol, yeast-specific + G00147  (endoplasmic reticulum)

15. Eicosanoyl-CoA:acetyl-CoA C-acyltransferase, EC 2.3.1.16
   CoA + 3-oxoicosanoyl-CoA → Acetyl-CoA + Stearoyl-CoA  (peroxisome)
   Genes: PAS_chr1-4_0538

16. citrate synthase, EC 2.3.3.1
   H2O + Acetyl-CoA + Oxaloacetate → CoA + H+ + Citrate  (peroxisome)
   Genes: PAS_chr1-1_0475

17. Lysophospholipase L (acyl-glycerophosphoethanolamine), EC 3.1.1.5
   H2O + 1-Acyl-sn-glycero-3-phosphoethanolamine → H+ + Average fatty acid + sn-glycero-3-Phosphoethanolamine  (cytoplasm)
   Genes: PAS_chr4_0153 or PAS_chr1-1_0009

18. 2-methylcitrate dehydratase, EC 4.2.1.79
   2-Methylcitrate → H2O + (Z)-But-2-ene-1,2,3-tricarboxylate  (mitochondrion)
   Genes: PAS_chr3_0510

19. Seryl-tRNA synthetase, EC 6.1.1.11
   ATP + L-Serine + tRNA(Ser) → Diphosphate + AMP + L-Seryl-tRNA(Ser)  (mitochondrion)
   Genes: PAS_chr1-4_0104

20. succinate transporter, peroxisome
   Succinate [peroxisome] ⇌ Succinate [cytoplasm]

21. Butanoyl-CoA:oxygen 2-oxidoreductase, EC 1.3.3.6
   Oxygen + Butanoyl-CoA → H2O2 + Crotonoyl-CoA  (peroxisome)
   Genes: PAS_chr1-4_0538

22. Isocitrate:NADP+ oxidoreductase, EC 1.1.1.42
   NADP + Isocitrate → H+ + NADPH + Oxalosuccinate  (cytoplasm)
   Genes: PAS_chr2-1_0580 and PAS_chr1-1_0233

23. folate reductase, EC 1.5.1.3
   NADP + 7,8-Dihydrofolate ⇌ H+ + NADPH + Folate  (mitochondrion)
   Genes: PAS_chr1-4_0697

24. Cytochrome c apocytochrome-c-lyase, EC 4.4.1.17
   Protoheme → Ferricytochrome c  (mitochondrion)
   Genes: PAS_chr2-2_0293 and PAS_chr2-2_0290

25. 4-hydroxyphenylacetate,NADH:oxygen oxidoreductase, EC 1.14.13.18
   H+ + Oxygen + NADH + 4-Hydroxyphenylacetate → H2O + NAD+ + Homogentisate  (cytoplasm)

26. 3-Methyl-2-oxobutanoate:lipoamide oxidoreductase(decarboxylating and acceptor-2-methylpropanoylating), EC 2.3.1.168
   CoA + [Dihydrolipoyllysine-residue (2-methylpropanoyl)transferase] S-(2-methylpropanoyl)dihydrolipoyllysine → Dihydrolipoamide + 2-Methylpropanoyl-CoA  (mitochondrion)

27. (S)-3-Hydroxyeicosanoyl-CoA hydro-lyase, EC 4.2.1.17
   H2O + trans-Eicosa-2-enoyl-CoA → 3-Hydroxyeicosanoyl-CoA  (peroxisome)
   Genes: PAS_chr4_0338

28. 3-hydroxyacyl-CoA dehydratase (3-hydroxyisobutyryl-CoA) (mitochondria), EC 4.2.1.17
   H2O + trans-Tetracosa-2-enoyl-CoA → 3-Hydroxytetracosanoyl-CoA  (peroxisome)
   Genes: PAS_chr4_0338

29. 4-Nitrophenyl phosphate phosphohydrolase, EC 3.1.3.41
   H2O + 4-Nitrophenyl phosphate → H+ + Phosphate + 4-Nitrophenol  (cytoplasm)
   Genes: PAS_chr2-2_0034

30. (S)-2-methylbutanoyl-CoA:enzyme N6-(dihydrolipoyl)lysine S-(2-methylbutanoyl)transferase, EC 2.3.1.168
   CoA + [Dihydrolipoyllysine-residue (2-methylpropanoyl)transferase] S-(2-methylbutanoyl)dihydrolipoyllysine → Dihydrolipoamide + (S)-2-Methylbutanoyl-CoA  (mitochondrion)

31. 2-Oxogluterate dehydrogenase, EC 1.2.4.2
   3-Carboxy-1-hydroxypropyl-ThPP + Lipoamide → 4 H+ + Thiamine diphosphate + S-Succinyldihydrolipoamide  (mitochondrion)
   Genes: PAS_chr2-1_0089

32. (S)-2-Aceto-2-hydroxybutanoate pyruvate-lyase (carboxylating), EC 2.2.1.6
   2-(alpha-Hydroxyethyl)thiamine diphosphate + 2-Oxobutanoate → Thiamine diphosphate + (S)-2-Aceto-2-hydroxybutanoate  (mitochondrion)
   Genes: PAS_chr2-1_0864 or PAS_chr4_0228

33. Hydrolase, EC 3.4.-.-
   2 H2O + Holo-[carboxylase] → 2 Peptide + N6-D-Biotinyl-L-lysine  (cytoplasm)
   Genes: PAS_chr1-4_0187 Closed in the default model.

34. uroporphyrinogen decarboxylase (uroporphyrinogen I), EC 4.1.1.37
   4 H+ + Uroporphyrinogen I → 4 CO2 + Coproporphyrinogen I  (cytoplasm)
   Genes: PAS_chr3_0954

35. formamidopyrimidine nucleoside triphosphate amidohydrolase, EC 3.5.4.16
   H2O + Formamidopyrimidine nucleoside triphosphate → 2 H+ + Formate + 2,5-Diaminopyrimidine nucleoside triphosphate  (cytoplasm)
   Genes: PAS_chr1-1_0062

36. 2,5-Diaminopyrimidine nucleoside triphosphate mutase, EC 3.5.4.16
   2,5-Diaminopyrimidine nucleoside triphosphate → 2,5-Diamino-6-(5'-triphosphoryl-3',4'-trihydroxy-2'-oxopentyl)-amino-4-oxopyrimidine  (cytoplasm)
   Genes: PAS_chr1-1_0062

37. 3-methyl-2-oxobutanoate transport, diffusion, mitochondrial
   3-Methyl-2-oxobutanoate [cytoplasm] ⇌ 3-Methyl-2-oxobutanoate [mitochondrion]

38. Cytosine deaminase, EC 3.5.4.1
   H2O + H+ + Cytosine → Ammonium + Uracil  (cytoplasm)
   Genes: PAS_chr2-1_0047

39. 3-Hydroxy-L-kynurenine hydrolase, EC 3.7.1.3
   H2O + 3-Hydroxy-L-kynurenine → L-Alanine + 3-Hydroxyanthranilate  (cytoplasm)
   Genes: PAS_chr3_1194

40. L-hydroxyproline reductase (NAD), EC 1.5.1.2
   2 H+ + NADH + L-1-Pyrroline-3-hydroxy-5-carboxylate → NAD+ + trans-4-Hydroxy-L-proline  (cytoplasm)
   Genes: PAS_chr4_0398

41. homoserine dehydrogenase (NADH), irreversible, EC 1.1.1.3
   H+ + NADH + L-Aspartate 4-semialdehyde → NAD+ + L-Homoserine  (cytoplasm)
   Genes: PAS_chr1-4_0049

42. homoserine O-trans-acetylase, EC 2.3.1.31
   Acetyl-CoA + L-Homoserine → CoA + O-Acetyl-L-homoserine  (cytoplasm)
   Genes: PAS_chr4_0865

43. homoserine kinase, EC 2.7.1.39
   ATP + L-Homoserine → H+ + ADP + O-Phospho-L-homoserine  (cytoplasm)
   Genes: PAS_chr3_0899

44. homoserine dehydrogenase (NADP), irreversible, EC 1.1.1.3
   H+ + NADPH + L-Aspartate 4-semialdehyde → NADP + L-Homoserine  (cytoplasm)
   Genes: PAS_chr1-4_0049

45. isocitrate dehydrogenase (NADP), EC 1.1.1.42
   NADP + Isocitrate → CO2 + 2-Oxoglutarate + NADPH  (cytoplasm)
   Genes: PAS_chr2-1_0580

46. 3-sulfino-alanine transaminase (irreversible), EC 2.6.1.1
   2-Oxoglutarate + 3-Sulfino-L-alanine → L-Glutamate + 3-Sulfinylpyruvate  (cytoplasm)
   Genes: PAS_chr1-1_0200 or PAS_chr4_0974

47. 3-sulfinopyruvate hydrolase (spotaneous reaction), EC 3.13.1
   H2O + 3-Sulfinylpyruvate → H+ + Pyruvate + Sulfite  (cytoplasm)

48. nucleoside-diphosphate kinase (ATP:dGDP), EC 2.7.4.6
   ATP + dGDP ⇌ ADP + dGTP  (cytoplasm)
   Genes: PAS_chr2-2_0059 or PAS_chr2-1_0769

49. triglycerol synthesis, EC 2.3.1.26
   Average acyl-CoA + 1,2-Diacylglycerol, yeast-specific → CoA + triglyceride, yeast-specific  (cytoplasm)
   Genes: PAS_chr2-1_0694 or PAS_chr3_0218 or PAS_chr3_0467

50. Acyl-CoA:fecosterol acyltransferase, yeast-specific, EC 2.3.1.26
   Average acyl-CoA + fecosterol → CoA + fecosterol ester, yeast-specific  (cytoplasm)
   Genes: PAS_chr3_0467

Subsystem: Valine, Leucine, and Isoleucine Metabolism